# 2-Oxocarboxylic acid metabolism - Erwinia sp. E602
KEGG pathway erwe01210
Organism: Erwinia sp. E602 (Prokaryotes > Bacteria > Enterobacteria > Erwinia)
Derived from the reference map by orthology, which does not show that the pathway is active here.
Class: Pathway map

Valine/isoleucine biosynthesis, pyruvate => valine / 2-oxobutanoate => isoleucine (module M00019, complete in this genome)
Step 1: Pyruvate => (S)-2-Acetolactate. (S)-2-Acetolactate + CO2 <=> 2 Pyruvate (R00226, EC 2.2.1.6). Catalysed by acetolactate synthase I/II/III large subunit: GKQ23_05225, ilvI (GKQ23_20050), GKQ23_22635; acetolactate synthase I/III small subunit: ilvN (GKQ23_20045); acetolactate synthase II small subunit: ilvM (GKQ23_22630).
Step 2: (S)-2-Acetolactate <=> 3-Hydroxy-3-methyl-2-oxobutanoic acid (R05071, EC 1.1.1.86). Catalysed by ketol-acid reductoisomerase: ilvC (GKQ23_22605).
Step 3: 3-Hydroxy-3-methyl-2-oxobutanoic acid => (R)-2,3-Dihydroxy-3-methylbutanoate. (R)-2,3-Dihydroxy-3-methylbutanoate + NADP+ <=> 3-Hydroxy-3-methyl-2-oxobutanoic acid + NADPH + H+ (R04440, EC 1.1.1.86). Catalysed by ketol-acid reductoisomerase: ilvC.
- Alternative to steps 2-3: (S)-2-Acetolactate => (R)-2,3-Dihydroxy-3-methylbutanoate. (R)-2,3-Dihydroxy-3-methylbutanoate + NADP+ <=> (S)-2-Acetolactate + NADPH + H+ (R04439, EC 1.1.1.86). Catalysed by ketol-acid reductoisomerase: ilvC.
Step 4: (R)-2,3-Dihydroxy-3-methylbutanoate => 3-Methyl-2-oxobutanoic acid. (R)-2,3-Dihydroxy-3-methylbutanoate <=> 3-Methyl-2-oxobutanoic acid + H2O (R04441, EC 4.2.1.9). Catalysed by dihydroxy-acid dehydratase: ilvD (GKQ23_22620).
Step 5: 3-Methyl-2-oxobutanoic acid <=> L-Valine. L-Valine + 2-Oxoglutarate <=> 3-Methyl-2-oxobutanoic acid + L-Glutamate (R01214, EC 2.6.1.42). Catalysed by branched-chain amino acid aminotransferase: GKQ23_14905, GKQ23_22625.
Step 6: New starting compound: 2-Oxobutanoate => (S)-2-Aceto-2-hydroxybutanoate. Pyruvate + 2-Oxobutanoate <=> (S)-2-Aceto-2-hydroxybutanoate + CO2 (R08648, EC 2.2.1.6). Catalysed by acetolactate synthase I/II/III large subunit: GKQ23_05225, ilvI, GKQ23_22635; acetolactate synthase I/III small subunit: ilvN; acetolactate synthase II small subunit: ilvM.
Step 7: (S)-2-Aceto-2-hydroxybutanoate <=> (R)-3-Hydroxy-3-methyl-2-oxopentanoate (R05069, EC 1.1.1.86). Catalysed by ketol-acid reductoisomerase: ilvC.
Step 8: (R)-3-Hydroxy-3-methyl-2-oxopentanoate => (R)-2,3-Dihydroxy-3-methylpentanoate. (R)-2,3-Dihydroxy-3-methylpentanoate + NADP+ <=> (R)-3-Hydroxy-3-methyl-2-oxopentanoate + NADPH + H+ (R05068, EC 1.1.1.86). Catalysed by ketol-acid reductoisomerase: ilvC.
Step 9: (R)-2,3-Dihydroxy-3-methylpentanoate => (S)-3-Methyl-2-oxopentanoic acid. (R)-2,3-Dihydroxy-3-methylpentanoate <=> (S)-3-Methyl-2-oxopentanoic acid + H2O (R05070, EC 4.2.1.9). Catalysed by dihydroxy-acid dehydratase: ilvD.
Step 10: (S)-3-Methyl-2-oxopentanoic acid <=> L-Isoleucine. L-Isoleucine + 2-Oxoglutarate <=> (S)-3-Methyl-2-oxopentanoic acid + L-Glutamate (R02199, EC 2.6.1.42). Catalysed by branched-chain amino acid aminotransferase: GKQ23_14905, GKQ23_22625.

Citrate cycle, first carbon oxidation, oxaloacetate => 2-oxoglutarate (module M00010, complete in this genome)
Step 1: Oxaloacetate + Acetyl-CoA => Citrate. Citrate + CoA <=> Acetyl-CoA + H2O + Oxaloacetate (R00351, EC 2.3.3.1). Catalysed by citrate synthase: GKQ23_17360.
Step 2: Citrate => Isocitrate. Citrate <=> cis-Aconitate + H2O (R01325, EC 4.2.1.3). Catalysed by aconitate hydratase 2 / 2-methylisocitrate dehydratase: acnB (GKQ23_19685); aconitate hydratase A / 2-methylisocitrate dehydratase: acnA (GKQ23_12795). Then: Isocitrate <=> cis-Aconitate + H2O (R01900, EC 4.2.1.3). Catalysed by aconitate hydratase 2 / 2-methylisocitrate dehydratase: acnB; aconitate hydratase A / 2-methylisocitrate dehydratase: acnA. Alternatively: Citrate <=> Isocitrate (R01324, EC 4.2.1.3). Catalysed by aconitate hydratase 2 / 2-methylisocitrate dehydratase: acnB; aconitate hydratase A / 2-methylisocitrate dehydratase: acnA.
Step 3: Isocitrate => 2-Oxoglutarate. Isocitrate + NADP+ <=> Oxalosuccinate + NADPH + H+ (R01899, EC 1.1.1.42). Catalysed by isocitrate dehydrogenase: GKQ23_09910. Then: Oxalosuccinate <=> 2-Oxoglutarate + CO2 (R00268, EC 1.1.1.42). Catalysed by isocitrate dehydrogenase: GKQ23_09910. Alternatively: Isocitrate + NADP+ <=> 2-Oxoglutarate + CO2 + NADPH + H+ (R00267, EC 1.1.1.42). Catalysed by isocitrate dehydrogenase: GKQ23_09910.

Ornithine biosynthesis, glutamate => ornithine (module M00028, complete in this genome)
Step 1: L-Glutamate => N-Acetyl-L-glutamate. Acetyl-CoA + L-Glutamate <=> CoA + N-Acetyl-L-glutamate (R00259, EC 2.3.1.1). Catalysed by amino-acid N-acetyltransferase: GKQ23_05625.
Step 2: N-Acetyl-L-glutamate => N-Acetyl-L-glutamate 5-phosphate. ATP + N-Acetyl-L-glutamate <=> ADP + N-Acetyl-L-glutamate 5-phosphate (R02649, EC 2.7.2.8). Catalysed by acetylglutamate kinase: argB (GKQ23_22740).
Step 3: N-Acetyl-L-glutamate 5-phosphate => N-Acetyl-L-glutamate 5-semialdehyde. N-Acetyl-L-glutamate 5-semialdehyde + Orthophosphate + NADP+ <=> N-Acetyl-L-glutamate 5-phosphate + NADPH + H+ (R03443, EC 1.2.1.38). Catalysed by N-acetyl-gamma-glutamyl-phosphate reductase: argC (GKQ23_10010).
Step 4: N-Acetyl-L-glutamate 5-semialdehyde => N-Acetylornithine. N-Acetylornithine + 2-Oxoglutarate <=> N-Acetyl-L-glutamate 5-semialdehyde + L-Glutamate (R02283, EC 2.6.1.11). Catalysed by acetylornithine/N-succinyldiaminopimelate aminotransferase: astC (GKQ23_02920).
Step 5: N-Acetylornithine => L-Ornithine. N-Acetylornithine + H2O <=> Acetate + L-Ornithine (R00669, EC 3.5.1.16). Catalysed by acetylornithine deacetylase: argE (GKQ23_22745).

Leucine biosynthesis, 2-oxoisovalerate => 2-oxoisocaproate (module M00432, complete in this genome)
Step 1: 3-Methyl-2-oxobutanoic acid + Acetyl-CoA => alpha-Isopropylmalate. alpha-Isopropylmalate + CoA <=> Acetyl-CoA + 3-Methyl-2-oxobutanoic acid + H2O (R01213, EC 2.3.3.13). Catalysed by 2-isopropylmalate synthase: GKQ23_17030, leuA (GKQ23_20060), leuA (GKQ23_21650).
Step 2: alpha-Isopropylmalate => (2R,3S)-3-Isopropylmalate. alpha-Isopropylmalate <=> 2-Isopropylmaleate + H2O (R03968, EC 4.2.1.33). Catalysed by 3-isopropylmalate/(R)-2-methylmalate dehydratase large subunit: leuC (GKQ23_20070), GKQ23_21525; 3-isopropylmalate/(R)-2-methylmalate dehydratase small subunit: leuD (GKQ23_20075), GKQ23_21520. Then: (2R,3S)-3-Isopropylmalate <=> 2-Isopropylmaleate + H2O (R04001, EC 4.2.1.33). Catalysed by 3-isopropylmalate/(R)-2-methylmalate dehydratase large subunit: leuC, GKQ23_21525; 3-isopropylmalate/(R)-2-methylmalate dehydratase small subunit: leuD, GKQ23_21520.
Step 3: (2R,3S)-3-Isopropylmalate => 4-Methyl-2-oxopentanoate. (2R,3S)-3-Isopropylmalate + NAD+ <=> (2S)-2-Isopropyl-3-oxosuccinate + NADH + H+ (R04426, EC 1.1.1.85). Catalysed by 3-isopropylmalate dehydrogenase: leuB (GKQ23_20065). Then: 4-Methyl-2-oxopentanoate + CO2 <=> (2S)-2-Isopropyl-3-oxosuccinate (R01652). Non-enzymatic.

Ectoine biosynthesis, aspartate => ectoine (module M00033, partly present)
Step 1: L-Aspartate => 4-Phospho-L-aspartate. ATP + L-Aspartate <=> ADP + 4-Phospho-L-aspartate (R00480, EC 2.7.2.4). Catalysed by aspartate kinase: lysC (GKQ23_22000).
Step 2: 4-Phospho-L-aspartate => L-Aspartate 4-semialdehyde. L-Aspartate 4-semialdehyde + Orthophosphate + NADP+ <=> 4-Phospho-L-aspartate + NADPH + H+ (R02291, EC 1.2.1.11). Catalysed by aspartate-semialdehyde dehydrogenase: asd (GKQ23_02690).
Step 3: L-Aspartate 4-semialdehyde => L-2,4-Diaminobutanoate. L-Glutamate + L-Aspartate 4-semialdehyde <=> 2-Oxoglutarate + L-2,4-Diaminobutanoate (R06977, EC 2.6.1.76). Catalysed by diaminobutyrate-2-oxoglutarate transaminase: GKQ23_02160.
Step 4: L-2,4-Diaminobutanoate => N(gamma)-Acetyldiaminobutyrate. Reaction R06978. No gene is listed for this step.
Step 5: N(gamma)-Acetyldiaminobutyrate => Ectoine. Reaction R06979. No gene is listed for this step.

Isoleucine biosynthesis, pyruvate => 2-oxobutanoate (module M00535, partly present)
Step 1: Pyruvate => (R)-2-Methylmalate. Reaction R07399. No gene is listed for this step.
Step 2: (R)-2-Methylmalate => 2-Methylmaleate. (R)-2-Methylmalate <=> 2-Methylmaleate + H2O (R03896, EC 4.2.1.35). Catalysed by 3-isopropylmalate/(R)-2-methylmalate dehydratase large subunit: leuC, GKQ23_21525; 3-isopropylmalate/(R)-2-methylmalate dehydratase small subunit: leuD, GKQ23_21520.
Step 3: 2-Methylmaleate => D-erythro-3-Methylmalate. 2-Methylmaleate + H2O <=> D-erythro-3-Methylmalate (R03898, EC 4.2.1.35). Catalysed by 3-isopropylmalate/(R)-2-methylmalate dehydratase large subunit: leuC, GKQ23_21525; 3-isopropylmalate/(R)-2-methylmalate dehydratase small subunit: leuD, GKQ23_21520.
Step 4: D-erythro-3-Methylmalate => 2-Oxobutanoate. 2-Oxobutanoate + CO2 + NADH + H+ <=> D-erythro-3-Methylmalate + NAD+ (R00994, EC 1.1.1.85). Catalysed by 3-isopropylmalate dehydrogenase: leuB.

Further reactions
- 2-Oxoglutarate <=> L-Glutamate. L-Alanine + 2-Oxoglutarate <=> Pyruvate + L-Glutamate (R00258, EC 2.6.1.2). Catalysed by alanine-synthesizing transaminase: GKQ23_08260.
- Links 2-Oxoglutarate + L-Phenylalanine and L-Glutamate + Phenylpyruvate. L-Phenylalanine + 2-Oxoglutarate <=> Phenylpyruvate + L-Glutamate (R00694, EC 2.6.1.1). Catalysed by aspartate aminotransferase: GKQ23_15025; aspartate aminotransferase: GKQ23_16195.
- Links 2-Oxoglutarate + L-Tyrosine and L-Glutamate + 3-(4-Hydroxyphenyl)pyruvate. L-Tyrosine + 2-Oxoglutarate <=> 3-(4-Hydroxyphenyl)pyruvate + L-Glutamate (R00734, EC 2.6.1.1). Catalysed by aspartate aminotransferase: GKQ23_15025; aspartate aminotransferase: GKQ23_16195.
- 2-Oxoglutarate => Succinyl-CoA. 2-Oxoglutarate + CoA + NAD+ <=> Succinyl-CoA + CO2 + NADH + H+ (R08549, EC 1.2.1.105). Catalysed by 2-oxoglutarate dehydrogenase E1 component: sucA (GKQ23_17335); dihydrolipoyl dehydrogenase: lpdA (GKQ23_19740); 2-oxoglutarate dehydrogenase E2 component (dihydrolipoamide succinyltransferase): odhB (GKQ23_17330).
- 2-Oxoadipate => Glutaryl-CoA. 2-Oxoadipate + CoA + NAD+ <=> Glutaryl-CoA + CO2 + NADH + H+ (R01933, EC 1.2.1.-). Catalysed by dihydrolipoyl dehydrogenase: lpdA; 2-oxoglutarate dehydrogenase E2 component (dihydrolipoamide succinyltransferase): odhB.
- 2-Oxoadipate <=> L-2-Aminoadipate. L-2-Aminoadipate + 2-Oxoglutarate <=> 2-Oxoadipate + L-Glutamate (R01939, EC 2.6.1.39). Catalysed by 2-aminoadipate transaminase: GKQ23_11405.
- Pyruvate => Acetyl-CoA. Pyruvate + CoA + NAD+ <=> Acetyl-CoA + CO2 + NADH + H+ (R00209, EC 1.2.1.104). Catalysed by pyruvate dehydrogenase E1 component: aceE (GKQ23_19750); dihydrolipoyl dehydrogenase: lpdA; pyruvate dehydrogenase E2 component (dihydrolipoyllysine-residue acetyltransferase): aceF (GKQ23_19745).
- 3-Methyl-2-oxobutanoic acid => 2-Methylpropanoyl-CoA. 3-Methyl-2-oxobutanoic acid + CoA + NAD+ <=> 2-Methylpropanoyl-CoA + CO2 + NADH + H+ (R01210, EC 1.2.1.25). Catalysed by dihydrolipoyl dehydrogenase: lpdA.
- 2-Oxobutanoate <=> (S)-2-Aminobutanoate. (S)-2-Aminobutanoate + 2-Oxoglutarate <=> 2-Oxobutanoate + L-Glutamate (R10991, EC 2.6.1.42). Catalysed by branched-chain amino acid aminotransferase: GKQ23_14905, GKQ23_22625.
- (S)-3-Methyl-2-oxopentanoic acid => (S)-2-Methylbutanoyl-CoA. (S)-3-Methyl-2-oxopentanoic acid + CoA + NAD+ <=> (S)-2-Methylbutanoyl-CoA + CO2 + NADH + H+ (R03171, EC 1.2.1.25). Catalysed by dihydrolipoyl dehydrogenase: lpdA.
- Oxaloacetate <=> L-Aspartate. L-Aspartate + 2-Oxoglutarate <=> Oxaloacetate + L-Glutamate (R00355, EC 2.6.1.1). Catalysed by aspartate aminotransferase: GKQ23_15025; aspartate aminotransferase: GKQ23_16195.
- alpha-Isopropylmalate => (2R,3S)-3-Isopropylmalate. (2R,3S)-3-Isopropylmalate <=> alpha-Isopropylmalate (R10170, EC 4.2.1.33). Catalysed by 3-isopropylmalate/(R)-2-methylmalate dehydratase large subunit: leuC, GKQ23_21525; 3-isopropylmalate/(R)-2-methylmalate dehydratase small subunit: leuD, GKQ23_21520.
- (2R,3S)-3-Isopropylmalate => 4-Methyl-2-oxopentanoate. (2R,3S)-3-Isopropylmalate + NAD+ <=> 4-Methyl-2-oxopentanoate + CO2 + NADH + H+ (R10052, EC 1.1.1.85). Catalysed by 3-isopropylmalate dehydrogenase: leuB.
- 4-Methyl-2-oxopentanoate <=> L-Leucine. L-Leucine + 2-Oxoglutarate <=> 4-Methyl-2-oxopentanoate + L-Glutamate (R01090, EC 2.6.1.42). Catalysed by branched-chain amino acid aminotransferase: GKQ23_14905, GKQ23_22625.
- 4-Methyl-2-oxopentanoate => 3-Methylbutanoyl-CoA. 4-Methyl-2-oxopentanoate + CoA + NAD+ <=> 3-Methylbutanoyl-CoA + CO2 + NADH + H+ (R01651, EC 1.2.1.25). Catalysed by dihydrolipoyl dehydrogenase: lpdA.
- L-Alanine <=> Pyruvate. L-Alanine + Glyoxylate <=> Pyruvate + Glycine (R00369, EC 2.6.1.-). Catalysed by 2-aminoadipate transaminase: GKQ23_11405.
- 2-(2'-Methylthio)ethylmalic acid <=> 3-(2'-Methylthio)ethylmalic acid (R08620, EC 4.2.1.170). Catalysed by 3-isopropylmalate/(R)-2-methylmalate dehydratase large subunit: leuC, GKQ23_21525.
- Links 2-Oxo-5-methylthiopentanoic acid and Homomethionine. 2-Oxo-5-methylthiopentanoic acid + L-Amino acid <=> Homomethionine + 2-Oxo acid (R08622, EC 2.6.1.-). Catalysed by branched-chain amino acid aminotransferase: GKQ23_14905, GKQ23_22625.
- 2-(3'-Methylthio)propylmalic acid <=> 3-(3'-Methylthio)propylmalic acid (R08624, EC 4.2.1.170). Catalysed by 3-isopropylmalate/(R)-2-methylmalate dehydratase large subunit: leuC, GKQ23_21525.
- Links 2-Oxo-6-methylthiohexanoic acid and Dihomomethionine. 2-Oxo-6-methylthiohexanoic acid + L-Amino acid <=> Dihomomethionine + 2-Oxo acid (R08626, EC 2.6.1.-). Catalysed by branched-chain amino acid aminotransferase: GKQ23_14905, GKQ23_22625.
- 2-(4'-Methylthio)butylmalic acid <=> 3-(4'-Methylthio)butylmalic acid (R08628, EC 4.2.1.170). Catalysed by 3-isopropylmalate/(R)-2-methylmalate dehydratase large subunit: leuC, GKQ23_21525.
- 2-(5'-Methylthio)pentylmalic acid <=> 3-(5'-Methylthio)pentylmalic acid (R08634, EC 4.2.1.170). Catalysed by 3-isopropylmalate/(R)-2-methylmalate dehydratase large subunit: leuC, GKQ23_21525.
- 2-(6'-Methylthio)hexylmalic acid <=> 3-(6'-Methylthio)hexylmalic acid (R08641, EC 4.2.1.170). Catalysed by 3-isopropylmalate/(R)-2-methylmalate dehydratase large subunit: leuC, GKQ23_21525.
- 2-(7'-Methylthio)heptylmalic acid <=> 3-(7'-Methylthio)heptylmalic acid (R08645, EC 4.2.1.170). Catalysed by 3-isopropylmalate/(R)-2-methylmalate dehydratase large subunit: leuC, GKQ23_21525.

Modules complete in this genome
- Valine/isoleucine biosynthesis, pyruvate => valine / 2-oxobutanoate => isoleucine (M00019)
- Ornithine biosynthesis, glutamate => ornithine (M00028)
- Citrate cycle, first carbon oxidation, oxaloacetate => 2-oxoglutarate (M00010)
- Citrate cycle, second carbon oxidation, 2-oxoglutarate => oxaloacetate (M00011)
- Leucine biosynthesis, 2-oxoisovalerate => 2-oxoisocaproate (M00432)
- Pyruvate oxidation, pyruvate => acetyl-CoA (M00307)
